Others in Oligella urethralis DNF00040
Subsystem of AGORA2 Oligella urethralis DNF00040, a genome-scale metabolic model of Oligella urethralis DNF00040, version 2.01. It holds 3 reactions and 4 genes.
Reactions are grouped by the subsystem they have in other AGORA2 strains.

reaction | equation | compartment | EC | gene rule | PMID
PRODTHLOX: NADPH protein-disulfide oxidoreductase | Nicotinamide adenine dinucleotide phosphate + Protein dithiol <=> proton + Nicotinamide adenine dinucleotide phosphate - reduced + Protein disulfide | cytoplasm | - | HMPREF2130_RS00545 | -
TCBO: Tricarballylate oxidase | Ubiquinone-8 + Tricarballylate => cis-Aconitate + Ubiquinol-8 | cytoplasm | - | HMPREF2130_RS00370 and HMPREF2130_RS00365 | -
TRDOXOX: Peptide-methionine thioredoxin-disulfide S-oxidoreductase | Water + Peptide-L-methionine + Oxidized thioredoxin <=> Peptide-L-methionine (R)-S-oxide + Reduced thioredoxin | cytoplasm | - | HMPREF2130_RS06235 | -

Genes: HMPREF2130_RS00545, HMPREF2130_RS00370, HMPREF2130_RS00365, HMPREF2130_RS06235